THIAZOLE-SYN-GS1 in an organism or community that the file does not name
Subsystem of CAG-269_sp904384245 (ParkinsonLab/Chicken_microbiome), a genome-scale metabolic model of an organism or community that the file does not name. It holds 3 reactions and 3 genes.

1. 1-Deoxy-D-xylulose-5-phosphate pyruvate-lyase (carboxylating), EC 2.2.1.7, 4.1.3.37
   H+ + Pyruvate + Glyceraldehyde3-phosphate → CO2 + 1-deoxy-D-xylulose5-phosphate  (cytosol)
   Genes: k141_90_6201_4363

2. RXN-9787, EC 2.8.1.7
   L-Cysteine + a [ThiI sulfur-carrier protein]-L-cysteine → L-Alanine + a ThiI persulfide  (cytosol)
   Genes: k141_119_1329_178 or k141_341_4477_3542

3. RXN-9788, EC 2.8.1.7
   2 Reducedferredoxin + a ThiI persulfide + Adenylated-ThiS-Proteins → AMP + 2 Oxidizedferredoxin + a [ThiI sulfur-carrier protein]-L-cysteine + C-terminal Gly-NH-CH(2)-C(O)SH residue  (cytosol)
   Genes: k141_119_1329_178 or k141_341_4477_3542